Path2Models BMID000000140644: alpha-Linolenic acid metabolism
Organism: Alcanivorax borkumensis (strain SK2 / ATCC 700651 / DSM 11573)
12 reactions and 21 genes.
The model assigns no subsystems; reactions are grouped by the KEGG pathway of their KEGG reaction, so a group may be only a fragment of its pathway. Arrows are two-way because the pipeline did not curate directions.

1. R07899, EC 2.3.1.16
   CoA + OPC4-3-ketoacyl-CoA <=> acetyl-CoA(4-) + jasmonoyl-CoA  (intracellular)
   Genes: ABO_0253 or ABO_1653 or ABO_2452 or MetaCyc_GHRI_253_MONOMER or MetaCyc_GHRI_1606_MONOMER or MetaCyc_GHRI_1693_MONOMER or MetaCyc_GHRI_2502_MONOMER

2. R07902, EC 3.1.2.20, 3.2.1.-
   H2O + jasmonoyl-CoA <=> H(+) + CoA + (+)-7-iso-jasmonate  (intracellular)
   Genes: MetaCyc_GHRI_1435_MONOMER or MetaCyc_GHRI_1056_MONOMER or MetaCyc_GHRI_1138_MONOMER

3. R07895, EC 2.3.1.16
   CoA + OPC6-3-ketoacyl-CoA <=> acetyl-CoA(4-) + OPC4-CoA  (intracellular)
   Genes: ABO_0253 or ABO_1653 or ABO_2452 or MetaCyc_GHRI_253_MONOMER or MetaCyc_GHRI_1606_MONOMER or MetaCyc_GHRI_1693_MONOMER or MetaCyc_GHRI_2502_MONOMER

4. R07891, EC 2.3.1.16
   CoA + OPC8-3-ketoacyl-CoA <=> acetyl-CoA(4-) + OPC6-CoA  (intracellular)
   Genes: ABO_0253 or ABO_1653 or ABO_2452 or MetaCyc_GHRI_253_MONOMER or MetaCyc_GHRI_1606_MONOMER or MetaCyc_GHRI_1693_MONOMER or MetaCyc_GHRI_2502_MONOMER

5. R07859, EC 3.1.1.4
   alpha-linolenate + 1-acylglycerophosphocholine <=> a 1,2-diacyl-sn-glycero-3-phosphocholine + H2O  (intracellular)
   Genes: ABO_2104

6. R07860, EC 3.1.1.32
   2-acylglycerophosphocholine + alpha-linolenate <=> a 1,2-diacyl-sn-glycero-3-phosphocholine + H2O  (intracellular)
   Genes: ABO_2104

7. R07893, EC 4.2.1.17, 4.2.1.74
   H2O + OPC6-trans-2-enoyl-CoA <=> OPC6-3-hydroxyacyl-CoA  (intracellular)
   Genes: MetaCyc_GHRI_148_MONOMER or MetaCyc_GHRI_543_MONOMER or MetaCyc_GHRI_1012_MONOMER or MetaCyc_GHRI_1269_MONOMER or MetaCyc_GHRI_1685_MONOMER or MetaCyc_GHRI_2490_MONOMER or MetaCyc_GHRI_2607_MONOMER

8. R07894, EC 1.1.1.211, 1.1.1.35
   H(+) + NADH(2-) + OPC6-3-ketoacyl-CoA <=> OPC6-3-hydroxyacyl-CoA + NAD(+)  (intracellular)
   Genes: MetaCyc_GHRI_674_MONOMER or MetaCyc_GHRI_1605_MONOMER or MetaCyc_GHRI_1692_MONOMER

9. R07898, EC 1.1.1.211, 1.1.1.35
   H(+) + NADH(2-) + OPC4-3-ketoacyl-CoA <=> OPC4-3-hydroxyacyl-CoA + NAD(+)  (intracellular)
   Genes: MetaCyc_GHRI_674_MONOMER or MetaCyc_GHRI_1605_MONOMER or MetaCyc_GHRI_1692_MONOMER

10. R07897, EC 4.2.1.17, 4.2.1.74
   H2O + OPC4-trans-2-enoyl-CoA <=> OPC4-3-hydroxyacyl-CoA  (intracellular)
   Genes: MetaCyc_GHRI_148_MONOMER or MetaCyc_GHRI_543_MONOMER or MetaCyc_GHRI_1012_MONOMER or MetaCyc_GHRI_1269_MONOMER or MetaCyc_GHRI_1685_MONOMER or MetaCyc_GHRI_2490_MONOMER or MetaCyc_GHRI_2607_MONOMER

11. R07890, EC 1.1.1.211, 1.1.1.35
   H(+) + NADH(2-) + OPC8-3-ketoacyl-CoA <=> OPC8-3-hydroxyacyl-CoA + NAD(+)  (intracellular)
   Genes: MetaCyc_GHRI_674_MONOMER or MetaCyc_GHRI_1605_MONOMER or MetaCyc_GHRI_1692_MONOMER

12. R07889, EC 4.2.1.17, 4.2.1.74
   H2O + OPC8-trans-2-enoyl-CoA <=> OPC8-3-hydroxyacyl-CoA  (intracellular)
   Genes: MetaCyc_GHRI_148_MONOMER or MetaCyc_GHRI_543_MONOMER or MetaCyc_GHRI_1012_MONOMER or MetaCyc_GHRI_1269_MONOMER or MetaCyc_GHRI_1685_MONOMER or MetaCyc_GHRI_2490_MONOMER or MetaCyc_GHRI_2607_MONOMER

Genes: ABO_0253, ABO_1653, ABO_2452, MetaCyc_GHRI_253_MONOMER, MetaCyc_GHRI_1606_MONOMER, MetaCyc_GHRI_1693_MONOMER, MetaCyc_GHRI_2502_MONOMER, ABO_2104, MetaCyc_GHRI_148_MONOMER, MetaCyc_GHRI_543_MONOMER, MetaCyc_GHRI_1012_MONOMER, MetaCyc_GHRI_1269_MONOMER, MetaCyc_GHRI_1685_MONOMER, MetaCyc_GHRI_2490_MONOMER, MetaCyc_GHRI_2607_MONOMER, MetaCyc_GHRI_1435_MONOMER, MetaCyc_GHRI_1056_MONOMER, MetaCyc_GHRI_1138_MONOMER, MetaCyc_GHRI_674_MONOMER, MetaCyc_GHRI_1605_MONOMER, MetaCyc_GHRI_1692_MONOMER